One subsystem of 1629719.0 (lanl/friendlyNets), a genome-scale metabolic model of Clostridiaceae bacterium BRH_c20a: 4 reactions and 5 genes.
The model file names no subsystems; reactions are grouped by the subsystem or pathway that their identifiers have in BiGG, VMH, KEGG or MetaCyc, so a group may be only a fragment of its pathway.

1. ATP:D-tagatose-6-phosphate 1-phosphotransferase, EC 2.7.1.11, 2.7.1.144, 2.7.1.56
   D-Tagatose 6-phosphate + ATP -> D-Tagatose 1,6-biphosphate + ADP + H+  (cytosol)
   Genes: KJS23612.1 or KJS21066.1

2. UDPglucose 4-epimerase, EC 5.1.3.2
   UDP-glucose <-> UDP-galactose  (cytosol)
   Genes: KJS23258.1 or KJS22155.1

3. UDPglucose:alpha-D-galactose-1-phosphate uridylyltransferase, EC 2.7.7.12
   UDP-glucose + D-Galactose 1-phosphate <-> UDP-galactose + Glucose-1-phosphate  (cytosol)
   Genes: KJS18781.1

4. UTP:alpha-D-galactose-1-phosphate uridylyltransferase, EC 2.7.7.10
   D-Galactose 1-phosphate + UTP -> PPi + UDP-galactose  (cytosol)
   Genes: KJS18781.1

Genes: KJS23612.1, KJS21066.1, KJS23258.1, KJS22155.1, KJS18781.1

Subsystem: Galactose metabolism